Pathway: Fatty acid biosynthesis - Sphingobacterium sp. B29
KEGG pathway sphn00061
Organism: Sphingobacterium sp. B29 (Prokaryotes > Bacteria > Bacteroidota > Sphingobacterium)
Derived from the reference map by orthology, which does not show that the pathway is active here.
Class: Metabolism > Lipid metabolism

## Fatty acid biosynthesis, elongation (module M00083, complete in this genome)
1) Acetyl-[acyl-carrier protein] + Malonyl-[acyl-carrier protein] => Acetoacetyl-[acp]. Acetyl-[acyl-carrier protein] + Malonyl-[acyl-carrier protein] <=> Acetoacetyl-[acp] + CO2 + Acyl-carrier protein (R04355, EC 2.3.1.179, 2.3.1.41). Catalysed by 3-oxoacyl-[acyl-carrier-protein] synthase I: BV902_11035, BV902_11685; 3-oxoacyl-[acyl-carrier-protein] synthase II: BV902_03860, BV902_10410.
2) Acetoacetyl-[acp] <=> (3R)-3-Hydroxybutanoyl-[acyl-carrier protein]. (3R)-3-Hydroxybutanoyl-[acyl-carrier protein] + NADP+ <=> Acetoacetyl-[acp] + NADPH + H+ (R04533, EC 1.1.1.100). Catalysed by 3-oxoacyl-[acyl-carrier protein] reductase: BV902_10850, BV902_11040, BV902_24020.
3) (3R)-3-Hydroxybutanoyl-[acyl-carrier protein] <=> But-2-enoyl-[acyl-carrier protein]. (3R)-3-Hydroxybutanoyl-[acyl-carrier protein] <=> But-2-enoyl-[acyl-carrier protein] + H2O (R04428, EC 4.2.1.59). Catalysed by 3-hydroxyacyl-[acyl-carrier-protein] dehydratase: BV902_10970, BV902_11680; UDP-3-O-[3-hydroxymyristoyl] N-acetylglucosamine deacetylase / 3-hydroxyacyl-[acyl-carrier-protein] dehydratase: BV902_03400.
4) But-2-enoyl-[acyl-carrier protein] <=> Butyryl-[acp]. Butyryl-[acp] + NAD+ <=> But-2-enoyl-[acyl-carrier protein] + NADH + H+ (R04429, EC 1.3.1.9). Catalysed by enoyl-[acyl-carrier protein] reductase / trans-2-enoyl-CoA reductase (NAD+): BV902_15865.
5) Butyryl-[acp] + Malonyl-[acyl-carrier protein] => 3-Oxohexanoyl-[acp]. Butyryl-[acp] + Malonyl-[acyl-carrier protein] <=> 3-Oxohexanoyl-[acp] + CO2 + Acyl-carrier protein (R04952, EC 2.3.1.179, 2.3.1.41). Catalysed by 3-oxoacyl-[acyl-carrier-protein] synthase I: BV902_11035, BV902_11685; 3-oxoacyl-[acyl-carrier-protein] synthase II: BV902_03860, BV902_10410.
6) 3-Oxohexanoyl-[acp] <=> (3R)-3-Hydroxyhexanoyl-[acyl-carrier protein]. (3R)-3-Hydroxyhexanoyl-[acyl-carrier protein] + NADP+ <=> 3-Oxohexanoyl-[acp] + NADPH + H+ (R04953, EC 1.1.1.100). Catalysed by 3-oxoacyl-[acyl-carrier protein] reductase: BV902_10850, BV902_11040, BV902_24020.
7) (3R)-3-Hydroxyhexanoyl-[acyl-carrier protein] <=> trans-Hex-2-enoyl-[acp]. (3R)-3-Hydroxyhexanoyl-[acyl-carrier protein] <=> trans-Hex-2-enoyl-[acp] + H2O (R04954, EC 4.2.1.59). Catalysed by 3-hydroxyacyl-[acyl-carrier-protein] dehydratase: BV902_10970, BV902_11680; UDP-3-O-[3-hydroxymyristoyl] N-acetylglucosamine deacetylase / 3-hydroxyacyl-[acyl-carrier-protein] dehydratase: BV902_03400.
8) trans-Hex-2-enoyl-[acp] <=> Hexanoyl-[acp]. Hexanoyl-[acp] + NAD+ <=> trans-Hex-2-enoyl-[acp] + NADH + H+ (R04955, EC 1.3.1.9). Catalysed by enoyl-[acyl-carrier protein] reductase / trans-2-enoyl-CoA reductase (NAD+): BV902_15865.
9) Hexanoyl-[acp] + Malonyl-[acyl-carrier protein] => 3-Oxooctanoyl-[acp]. Hexanoyl-[acp] + Malonyl-[acyl-carrier protein] <=> 3-Oxooctanoyl-[acp] + CO2 + Acyl-carrier protein (R04957, EC 2.3.1.179, 2.3.1.41). Catalysed by 3-oxoacyl-[acyl-carrier-protein] synthase I: BV902_11035, BV902_11685; 3-oxoacyl-[acyl-carrier-protein] synthase II: BV902_03860, BV902_10410.
10) 3-Oxooctanoyl-[acp] <=> (3R)-3-Hydroxyoctanoyl-[acyl-carrier protein]. (3R)-3-Hydroxyoctanoyl-[acyl-carrier protein] + NADP+ <=> 3-Oxooctanoyl-[acp] + NADPH + H+ (R04536, EC 1.1.1.100). Catalysed by 3-oxoacyl-[acyl-carrier protein] reductase: BV902_10850, BV902_11040, BV902_24020.
11) (3R)-3-Hydroxyoctanoyl-[acyl-carrier protein] <=> trans-Oct-2-enoyl-[acp]. (3R)-3-Hydroxyoctanoyl-[acyl-carrier protein] <=> trans-Oct-2-enoyl-[acp] + H2O (R04537, EC 4.2.1.59). Catalysed by 3-hydroxyacyl-[acyl-carrier-protein] dehydratase: BV902_10970, BV902_11680; UDP-3-O-[3-hydroxymyristoyl] N-acetylglucosamine deacetylase / 3-hydroxyacyl-[acyl-carrier-protein] dehydratase: BV902_03400.
12) trans-Oct-2-enoyl-[acp] <=> Octanoyl-[acp]. Octanoyl-[acp] + NAD+ <=> trans-Oct-2-enoyl-[acp] + NADH + H+ (R04958, EC 1.3.1.9). Catalysed by enoyl-[acyl-carrier protein] reductase / trans-2-enoyl-CoA reductase (NAD+): BV902_15865.
13) Octanoyl-[acp] + Malonyl-[acyl-carrier protein] => 3-Oxodecanoyl-[acp]. Octanoyl-[acp] + Malonyl-[acyl-carrier protein] <=> 3-Oxodecanoyl-[acp] + CO2 + Acyl-carrier protein (R04960, EC 2.3.1.179, 2.3.1.41). Catalysed by 3-oxoacyl-[acyl-carrier-protein] synthase I: BV902_11035, BV902_11685; 3-oxoacyl-[acyl-carrier-protein] synthase II: BV902_03860, BV902_10410.
14) 3-Oxodecanoyl-[acp] <=> (3R)-3-Hydroxydecanoyl-[acyl-carrier protein]. (3R)-3-Hydroxydecanoyl-[acyl-carrier protein] + NADP+ <=> 3-Oxodecanoyl-[acp] + NADPH (R04534, EC 1.1.1.100). Catalysed by 3-oxoacyl-[acyl-carrier protein] reductase: BV902_10850, BV902_11040, BV902_24020.
15) (3R)-3-Hydroxydecanoyl-[acyl-carrier protein] <=> trans-Dec-2-enoyl-[acp]. (3R)-3-Hydroxydecanoyl-[acyl-carrier protein] <=> trans-Dec-2-enoyl-[acp] + H2O (R04535, EC 4.2.1.59). Catalysed by 3-hydroxyacyl-[acyl-carrier-protein] dehydratase: BV902_10970, BV902_11680; UDP-3-O-[3-hydroxymyristoyl] N-acetylglucosamine deacetylase / 3-hydroxyacyl-[acyl-carrier-protein] dehydratase: BV902_03400.
16) trans-Dec-2-enoyl-[acp] <=> Decanoyl-[acp]. Decanoyl-[acp] + NAD+ <=> trans-Dec-2-enoyl-[acp] + NADH + H+ (R04961, EC 1.3.1.9). Catalysed by enoyl-[acyl-carrier protein] reductase / trans-2-enoyl-CoA reductase (NAD+): BV902_15865.
17) Decanoyl-[acp] + Malonyl-[acyl-carrier protein] => 3-Oxododecanoyl-[acp]. Decanoyl-[acp] + Malonyl-[acyl-carrier protein] <=> 3-Oxododecanoyl-[acp] + CO2 + Acyl-carrier protein (R04963, EC 2.3.1.179, 2.3.1.41). Catalysed by 3-oxoacyl-[acyl-carrier-protein] synthase I: BV902_11035, BV902_11685; 3-oxoacyl-[acyl-carrier-protein] synthase II: BV902_03860, BV902_10410.
18) 3-Oxododecanoyl-[acp] <=> (3R)-3-Hydroxydodecanoyl-[acyl-carrier protein]. (3R)-3-Hydroxydodecanoyl-[acyl-carrier protein] + NADP+ <=> 3-Oxododecanoyl-[acp] + NADPH + H+ (R04964, EC 1.1.1.100). Catalysed by 3-oxoacyl-[acyl-carrier protein] reductase: BV902_10850, BV902_11040, BV902_24020.
19) (3R)-3-Hydroxydodecanoyl-[acyl-carrier protein] <=> trans-Dodec-2-enoyl-[acp]. (3R)-3-Hydroxydodecanoyl-[acyl-carrier protein] <=> trans-Dodec-2-enoyl-[acp] + H2O (R04965, EC 4.2.1.59). Catalysed by 3-hydroxyacyl-[acyl-carrier-protein] dehydratase: BV902_10970, BV902_11680; UDP-3-O-[3-hydroxymyristoyl] N-acetylglucosamine deacetylase / 3-hydroxyacyl-[acyl-carrier-protein] dehydratase: BV902_03400.
20) trans-Dodec-2-enoyl-[acp] <=> Dodecanoyl-[acyl-carrier protein]. Dodecanoyl-[acyl-carrier protein] + NAD+ <=> trans-Dodec-2-enoyl-[acp] + NADH + H+ (R04724, EC 1.3.1.9). Catalysed by enoyl-[acyl-carrier protein] reductase / trans-2-enoyl-CoA reductase (NAD+): BV902_15865.
21) Dodecanoyl-[acyl-carrier protein] + Malonyl-[acyl-carrier protein] => 3-Oxotetradecanoyl-[acp]. Dodecanoyl-[acyl-carrier protein] + Malonyl-[acyl-carrier protein] <=> 3-Oxotetradecanoyl-[acp] + CO2 + Acyl-carrier protein (R04726, EC 2.3.1.179, 2.3.1.41). Catalysed by 3-oxoacyl-[acyl-carrier-protein] synthase I: BV902_11035, BV902_11685; 3-oxoacyl-[acyl-carrier-protein] synthase II: BV902_03860, BV902_10410.
22) 3-Oxotetradecanoyl-[acp] <=> (3R)-3-Hydroxytetradecanoyl-[acyl-carrier protein]. (3R)-3-Hydroxytetradecanoyl-[acyl-carrier protein] + NADP+ <=> 3-Oxotetradecanoyl-[acp] + NADPH + H+ (R04566, EC 1.1.1.100). Catalysed by 3-oxoacyl-[acyl-carrier protein] reductase: BV902_10850, BV902_11040, BV902_24020.
23) (3R)-3-Hydroxytetradecanoyl-[acyl-carrier protein] <=> trans-Tetradec-2-enoyl-[acp]. (3R)-3-Hydroxytetradecanoyl-[acyl-carrier protein] <=> trans-Tetradec-2-enoyl-[acp] + H2O (R04568, EC 4.2.1.59). Catalysed by 3-hydroxyacyl-[acyl-carrier-protein] dehydratase: BV902_10970, BV902_11680; UDP-3-O-[3-hydroxymyristoyl] N-acetylglucosamine deacetylase / 3-hydroxyacyl-[acyl-carrier-protein] dehydratase: BV902_03400.
24) trans-Tetradec-2-enoyl-[acp] <=> Tetradecanoyl-[acp]. Tetradecanoyl-[acp] + NAD+ <=> trans-Tetradec-2-enoyl-[acp] + NADH + H+ (R04966, EC 1.3.1.9). Catalysed by enoyl-[acyl-carrier protein] reductase / trans-2-enoyl-CoA reductase (NAD+): BV902_15865.
25) Tetradecanoyl-[acp] + Malonyl-[acyl-carrier protein] => 3-Oxohexadecanoyl-[acp]. Tetradecanoyl-[acp] + Malonyl-[acyl-carrier protein] <=> 3-Oxohexadecanoyl-[acp] + CO2 + Acyl-carrier protein (R04968, EC 2.3.1.179, 2.3.1.41). Catalysed by 3-oxoacyl-[acyl-carrier-protein] synthase I: BV902_11035, BV902_11685; 3-oxoacyl-[acyl-carrier-protein] synthase II: BV902_03860, BV902_10410.
26) 3-Oxohexadecanoyl-[acp] <=> (3R)-3-Hydroxypalmitoyl-[acyl-carrier protein]. (3R)-3-Hydroxypalmitoyl-[acyl-carrier protein] + NADP+ <=> 3-Oxohexadecanoyl-[acp] + NADPH + H+ (R04543, EC 1.1.1.100). Catalysed by 3-oxoacyl-[acyl-carrier protein] reductase: BV902_10850, BV902_11040, BV902_24020.
27) (3R)-3-Hydroxypalmitoyl-[acyl-carrier protein] <=> trans-Hexadec-2-enoyl-[acp]. (3R)-3-Hydroxypalmitoyl-[acyl-carrier protein] <=> trans-Hexadec-2-enoyl-[acp] + H2O (R04544, EC 4.2.1.59). Catalysed by 3-hydroxyacyl-[acyl-carrier-protein] dehydratase: BV902_10970, BV902_11680; UDP-3-O-[3-hydroxymyristoyl] N-acetylglucosamine deacetylase / 3-hydroxyacyl-[acyl-carrier-protein] dehydratase: BV902_03400.
28) trans-Hexadec-2-enoyl-[acp] <=> Hexadecanoyl-[acp]. Hexadecanoyl-[acp] + NAD+ <=> trans-Hexadec-2-enoyl-[acp] + NADH + H+ (R04969, EC 1.3.1.9). Catalysed by enoyl-[acyl-carrier protein] reductase / trans-2-enoyl-CoA reductase (NAD+): BV902_15865.

## Fatty acid biosynthesis, initiation (module M00082, complete in this genome)
1) Acetyl-CoA <=> Malonyl-CoA. ATP + Acetyl-CoA + HCO3- <=> ADP + Orthophosphate + Malonyl-CoA (R00742, EC 6.4.1.2). Catalysed by acetyl-CoA carboxylase, biotin carboxylase subunit: BV902_05820; acetyl-CoA carboxylase carboxyl transferase subunit alpha: BV902_23510; acetyl-CoA carboxylase carboxyl transferase subunit beta: BV902_05270; acetyl-CoA carboxylase biotin carboxyl carrier protein: BV902_05825.
2) Malonyl-CoA => Malonyl-[acyl-carrier protein]. Malonyl-CoA + Acyl-carrier protein <=> CoA + Malonyl-[acyl-carrier protein] (R01626, EC 2.3.1.39). Catalysed by [acyl-carrier-protein] S-malonyltransferase: BV902_00585.
3) From the substrate of step 1: Acetyl-CoA => Acetyl-[acyl-carrier protein]. Reaction R01624. No gene is listed for this step.
4) Acetyl-[acyl-carrier protein] + Malonyl-[acyl-carrier protein] => Acetoacetyl-[acp]. Reaction R04355 (BV902_11035, BV902_11685, BV902_03860, BV902_10410), as in step 1 of module M00083.
  Alternative to steps 3-4: Acetyl-CoA + Malonyl-[acyl-carrier protein] => Acetoacetyl-[acp]. Acetyl-CoA + Malonyl-[acyl-carrier protein] <=> Acetoacetyl-[acp] + CoA + CO2 (R10707, EC 2.3.1.180). Catalysed by 3-oxoacyl-[acyl-carrier-protein] synthase III: BV902_05830, BV902_06485, BV902_13665, BV902_24585.

## Further reactions
  Hexadecanoic acid => Palmitoyl-CoA. ATP + Hexadecanoic acid + CoA <=> AMP + Palmitoyl-CoA + Diphosphate (R01280, EC 6.2.1.3). Catalysed by long-chain-fatty-acid---CoA ligase: BV902_09185, BV902_11540, BV902_23385.
  Acyl-[acyl-carrier protein] + Malonyl-[acyl-carrier protein] => 3-Oxoacyl-[acyl-carrier protein]. Acyl-[acyl-carrier protein] + Malonyl-[acyl-carrier protein] <=> 3-Oxoacyl-[acyl-carrier protein] + CO2 + Acyl-carrier protein (R02768, EC 2.3.1.179, 2.3.1.41). Catalysed by 3-oxoacyl-[acyl-carrier-protein] synthase I: BV902_11035, BV902_11685; 3-oxoacyl-[acyl-carrier-protein] synthase II: BV902_03860, BV902_10410.
  3-Oxoacyl-[acyl-carrier protein] <=> (3R)-3-Hydroxyacyl-[acyl-carrier protein]. (3R)-3-Hydroxyacyl-[acyl-carrier protein] + NADP+ <=> 3-Oxoacyl-[acyl-carrier protein] + NADPH + H+ (R02767, EC 1.1.1.100). Catalysed by 3-oxoacyl-[acyl-carrier protein] reductase: BV902_10850, BV902_11040, BV902_24020.
  (3R)-3-Hydroxyacyl-[acyl-carrier protein] <=> trans-2,3-Dehydroacyl-[acyl-carrier protein]. (3R)-3-Hydroxyacyl-[acyl-carrier protein] <=> trans-2,3-Dehydroacyl-[acyl-carrier protein] + H2O (R10208, EC 4.2.1.59). Catalysed by 3-hydroxyacyl-[acyl-carrier-protein] dehydratase: BV902_10970, BV902_11680; UDP-3-O-[3-hydroxymyristoyl] N-acetylglucosamine deacetylase / 3-hydroxyacyl-[acyl-carrier-protein] dehydratase: BV902_03400.
  trans-2,3-Dehydroacyl-[acyl-carrier protein] <=> Acyl-[acyl-carrier protein]. Acyl-[acyl-carrier protein] + NAD+ <=> trans-2,3-Dehydroacyl-[acyl-carrier protein] + NADH + H+ (R01403, EC 1.3.1.9). Catalysed by enoyl-[acyl-carrier protein] reductase / trans-2-enoyl-CoA reductase (NAD+): BV902_15865.
  Hexadecanoyl-[acp] + Malonyl-[acyl-carrier protein] => 3-Oxostearoyl-[acp]. Hexadecanoyl-[acp] + Malonyl-[acyl-carrier protein] <=> 3-Oxostearoyl-[acp] + Acyl-carrier protein + CO2 (R07762, EC 2.3.1.179, 2.3.1.41). Catalysed by 3-oxoacyl-[acyl-carrier-protein] synthase I: BV902_11035, BV902_11685; 3-oxoacyl-[acyl-carrier-protein] synthase II: BV902_03860, BV902_10410.
  3-Oxostearoyl-[acp] <=> (3R)-3-Hydroxyoctadecanoyl-[acyl-carrier protein]. 3-Oxostearoyl-[acp] + NADPH + H+ <=> (3R)-3-Hydroxyoctadecanoyl-[acyl-carrier protein] + NADP+ (R07763, EC 1.1.1.100). Catalysed by 3-oxoacyl-[acyl-carrier protein] reductase: BV902_10850, BV902_11040, BV902_24020.
  (3R)-3-Hydroxyoctadecanoyl-[acyl-carrier protein] <=> (2E)-Octadecenoyl-[acp]. (3R)-3-Hydroxyoctadecanoyl-[acyl-carrier protein] <=> (2E)-Octadecenoyl-[acp] + H2O (R07764, EC 2.3.1.-, 4.2.1.-). Catalysed by 3-hydroxyacyl-[acyl-carrier-protein] dehydratase: BV902_10970, BV902_11680.
  Octadecanoyl-[acyl-carrier protein] => Oleoyl-[acyl-carrier protein]. Octadecanoyl-[acyl-carrier protein] + 2 Reduced ferredoxin + Oxygen + 2 H+ <=> Oleoyl-[acyl-carrier protein] + 2 Oxidized ferredoxin + 2 H2O (R03370, EC 1.14.19.2). Catalysed by acyl-[acyl-carrier protein] desaturase: BV902_23570.
  Hexadecanoyl-[acp] => Hexadecenoyl-[acyl-carrier protein]. Hexadecanoyl-[acp] + 2 Reduced ferredoxin + Oxygen + 2 H+ <=> Hexadecenoyl-[acyl-carrier protein] + 2 Oxidized ferredoxin + 2 H2O (R08161, EC 1.14.19.2). Catalysed by acyl-[acyl-carrier protein] desaturase: BV902_23570.
  Long-chain fatty acid => Long-chain acyl-CoA. ATP + Long-chain fatty acid + CoA <=> AMP + Diphosphate + Long-chain acyl-CoA (R00390, EC 6.2.1.3). Catalysed by long-chain-fatty-acid---CoA ligase: BV902_09185, BV902_11540, BV902_23385.

## Modules complete in this genome
  beta-Oxidation, acyl-CoA synthesis (M00086)
  Fatty acid biosynthesis, initiation (M00082)
  Fatty acid biosynthesis, elongation (M00083)
